Acarbose and validamycin biosynthesis - Synechococcus sp. SynAce01
KEGG pathway syny00525
Organism: Synechococcus sp. SynAce01 (Prokaryotes > Bacteria > Cyanobacteriota > Synechococcus)
Derived from the reference map by orthology, which does not show that the pathway is active here.
Class: Metabolism > Biosynthesis of other secondary metabolites

Reactions
- D-Glucose 1-phosphate => dTDP-glucose. dTTP + D-Glucose 1-phosphate <=> Diphosphate + dTDP-glucose (R02328, EC 2.7.7.24). Catalysed by glucose-1-phosphate thymidylyltransferase: BM449_03515.
- dTDP-glucose => dTDP-4-oxo-6-deoxy-D-glucose. dTDP-glucose <=> dTDP-4-oxo-6-deoxy-D-glucose + H2O (R06513, EC 4.2.1.46). Catalysed by dTDP-glucose 4,6-dehydratase: BM449_03530.
